Recon2.2_FBC_gene_names_fixed (PhysiCelldFBA/dfba_sbml_models): Glutamate metabolism
Organism: an organism or community that the file does not name
9 reactions and 12 genes.
The model file names no subsystems; reactions are grouped by the subsystem or pathway that their identifiers have in BiGG, VMH, KEGG or MetaCyc, so a group may be only a fragment of its pathway.

reaction | equation | compartment | EC | gene rule | PMID
carbamoyl-phosphate synthase (ammonia) (mitochondria | 2 ATP(4-) + hydrogencarbonate + ammonium -> 2 ADP(3-) + carbamoyl phosphate(2-) + 2 H+ + phosphate | mitochondrion | 6.3.4.16, 6.3.5.5 | HGNC_2323 | -
glutamine synthetase | ATP(4-) + L-glutamate(1-) + ammonium -> ADP(3-) + L-glutamine + H+ + phosphate | cytoplasm | 6.3.1.2 | HGNC_21016 or HGNC_4341 | -
Glutamate Decarboxylase | L-glutamate(1-) + H+ -> gamma-aminobutyric acid + CO2 | cytoplasm | 4.1.1.15 | HGNC_4092 or HGNC_4093 | -
glutaminase (mitochondrial) | L-glutamine + H2O -> L-glutamate(1-) + ammonium | mitochondrion | 1.4.1.13, 1.4.7.1, 3.5.1.2 | HGNC_29570 or HGNC_4331 | -
4-aminobutyrate transaminase, reversible (mitochondrial) | gamma-aminobutyric acid + 2-oxoglutarate(2-) <-> L-glutamate(1-) + 4-oxobutanoate | mitochondrion | 2.6.1.19 | HGNC_23 | -
glutamate dehydrogenase (NADP), mitochondrial | L-glutamate(1-) + H2O + NADP(3-) <-> 2-oxoglutarate(2-) + H+ + NADPH(4-) + ammonium | mitochondrion | 1.4.1.13, 1.4.1.3, 1.4.1.4 | HGNC_4335 or HGNC_4336 | -
glutathione oxidoreductase | glutathione disulfide(2-) + H+ + NADPH(4-) -> 2 glutathionate(1-) + NADP(3-) | mitochondrion | 1.8.1.7 | HGNC_4623 | -
Succinate-semialdehyde:NADP+ oxidoreductase Glutamate metabolism / Tyrosine metabolism / Butanoate metabolism EC:1.2.1.16 | H2O + NADP(3-) + 4-oxobutanoate -> 2 H+ + NADPH(4-) + succinate(2-) | mitochondrion | 1.2.1.16, 1.2.1.79 | - | -
1-pyrroline-5-carboxylate dehydrogenase, mitochondrial | 1-pyrroline-5-carboxylate + 2 H2O + NAD(1-) -> L-glutamate(1-) + H+ + NADH(2-) | mitochondrion | 1.2.1.88, 1.5.1.12 | HGNC_406 | -

Genes: HGNC_23, HGNC_2323, HGNC_21016, HGNC_4341, HGNC_4092, HGNC_4093, HGNC_4335, HGNC_4336, HGNC_29570, HGNC_4331, HGNC_4623, HGNC_406